Psychrobacter_sp__A36_bc80__testmultiplegenomes_RAST_fbamodel_SEED_model (TheMEMOLab/SalmonMicrobialGenomeAtlas_SMGA): Glycerophospholipid metabolism
Organism: Psychrobacter sp.
6 reactions and 9 genes.
The model file names no subsystems; reactions are grouped by the subsystem or pathway that their identifiers have in BiGG, VMH, KEGG or MetaCyc, so a group may be only a fragment of its pathway.

1. sn-Glycero-3-phosphocholine glycerophosphohydrolase, EC 3.1.4.2, 3.1.4.46
   H2O + Glycerophosphocholine => H+ + Glycerol-3-phosphate + Choline  (cytosol_0)
   Genes: Psychrobacter_sp._A36_bc80__testmultiplegenomes.RAST.CDS.2042 or Psychrobacter_sp._A36_bc80__testmultiplegenomes.RAST.CDS.2899

2. sn-Glycerol-3-phosphate:NADP+ 2-oxidoreductase, EC 1.1.1.94
   NADP + Glycerol-3-phosphate <=> NADPH + H+ + Glycerone-phosphate  (cytosol_0)
   Genes: Psychrobacter_sp._A36_bc80__testmultiplegenomes.RAST.CDS.2247

3. sn-Glycerol-3-phosphate:NAD+ 2-oxidoreductase, EC 1.1.1.8, 1.1.1.94
   NAD + Glycerol-3-phosphate <=> NADH + H+ + Glycerone-phosphate  (cytosol_0)
   Genes: Psychrobacter_sp._A36_bc80__testmultiplegenomes.RAST.CDS.2247

4. sn-Glycerol-3-phosphate:(acceptor) 2-oxidoreductase, EC 1.1.5.3, 1.1.99.5
   FAD + H+ + Glycerol-3-phosphate <=> Glycerone-phosphate + FADH2  (cytosol_0)
   Genes: Psychrobacter_sp._A36_bc80__testmultiplegenomes.RAST.CDS.676 or Psychrobacter_sp._A36_bc80__testmultiplegenomes.RAST.CDS.677

5. sn-Glycero-3-phosphoethanolamine glycerophosphohydrolase, EC 3.1.4.2, 3.1.4.46
   H2O + Glycerophosphoethanolamine => H+ + Glycerol-3-phosphate + Aminoethanol  (cytosol_0)
   Genes: Psychrobacter_sp._A36_bc80__testmultiplegenomes.RAST.CDS.2899 or Psychrobacter_sp._A36_bc80__testmultiplegenomes.RAST.CDS.2042

6. ethanolamine ammonia lyase acetaldehyde forming, EC 4.3.1.7
   Aminoethanol => NH3 + Acetaldehyde  (cytosol_0)
   Genes: Psychrobacter_sp._A36_bc80__testmultiplegenomes.RAST.CDS.2532 or (Psychrobacter_sp._A36_bc80__testmultiplegenomes.RAST.CDS.2535 or Psychrobacter_sp._A36_bc80__testmultiplegenomes.RAST.CDS.2534 or Psychrobacter_sp._A36_bc80__testmultiplegenomes.RAST.CDS.2533)